One subsystem of AGORA2 Bacteroides sp 3 1 33FAA, a genome-scale metabolic model of Bacteroides sp 3 1 33FAA, version 2.01: 16 reactions and 19 genes.

- S-Adenosyl-L-homocysteine + H2O ⇌ Adenine + S-Ribosyl-L-homocysteine in the cytosol. S-adenosylhomocysteine nucleosidase reversible (EC 3.2.2.9), encoded by 457391.3.peg.2157.
- S-Ribosyl-L-homocysteine → 4,5-dihydroxy-2,3-pentanedione + L-homocysteine in the cytosol. S-ribosylhomocysteine cleavage enzyme (EC 4.4.1.21), encoded by 457391.3.peg.2156.
- O-Acetyl-L-homoserine + Reduced thioredoxin + thiosulfate(2-) ⇌ Acetate + H+ + L-homocysteine + Sulfite + Oxidized thioredoxin in the cytosol. O-Acetyl-L-homoserine acetate-lyase (EC 2.5.1.49), encoded by 457391.3.peg.2316 or 457391.3.peg.310.
- O-Acetyl-L-serine + Reduced thioredoxin + thiosulfate(2-) ⇌ Acetate + L-cysteine + H+ + Sulfite + Oxidized thioredoxin in the cytosol. cysteine synthase (Thiosulfate) (EC 2.5.1.47), encoded by 457391.3.peg.2998.
- L-Methionine Sulfoxide + Reduced thioredoxin ⇌ H2O + L-methionine + Oxidized thioredoxin in the cytosol. L-methionine-S-oxide reductase, reversible (EC 1.8.4.13, 1.8.4.14), encoded by 457391.3.peg.100.
- ATP + H2O + L-methionine → S-Adenosyl-L-methionine + phosphate + Diphosphate in the cytosol. Methionine Adenosyltransferase (EC 2.5.1.6), encoded by 457391.3.peg.1885.
- L-homocysteine + L-serine → L-cystathionine + H2O in the cytosol. Cystathionine Beta-Synthase (EC 4.2.1.22), encoded by 457391.3.2998_5.peg.
- L-cystathionine + H2O → 2-Oxobutanoate + L-cysteine + Ammonium in the cytosol. Cystathionine G-Lyase (EC 4.4.1.1), no gene assigned.
- L-cystathionine + H2O → L-homocysteine + Ammonium + Pyruvate in the cytosol. cystathionine b-lyase (EC 4.4.1.8), encoded by 457391.3.1034_18.peg or 457391.3.1327_18.peg.
- 5-Methyltetrahydrofolate + L-homocysteine → H+ + L-methionine + 5,6,7,8-Tetrahydrofolate in the cytosol. Methionine Synthase (EC 2.1.1.13), encoded by 457391.3.542.peg or 457391.3.856.peg.
- O-Acetyl-L-homoserine + Hydrogen sulfide → Acetate + H+ + L-homocysteine in the cytosol. O-acetylhomoserine (thiol)-lyase (EC 2.5.1.49), encoded by 457391.3.2316.peg or 457391.3.310.peg.
- L-homoserine + Succinyl-CoA → CoA + O-Succinyl-L-homoserine in the cytosol. homoserine O-succinyltransferase (EC 2.3.1.46), encoded by 457391.3.1067.peg.
- Hydrogen sulfide + O-Succinyl-L-homoserine → H+ + L-homocysteine + Succinate in the cytosol. O-succinylhomoserine lyase (H2S), irreversible (EC 4.2.99.9), encoded by 457391.3.peg.2316 or 457391.3.peg.310.
- Acetyl-CoA + L-serine → O-Acetyl-L-serine + CoA in the cytosol. Serine acetyltransferase (EC 2.3.1.30), encoded by 457391.3.1489_4.peg or 457391.3.2003_1.peg or 457391.3.4432_4.peg.
- O-Acetyl-L-serine + Hydrogen sulfide → Acetate + L-cysteine + H+ in the cytosol. cysteine synthase (EC 2.5.1.47), encoded by 457391.3.2998_5.peg.
- L-serine → Ammonium + Pyruvate in the cytosol. L-Serine Ammonia-Lyase Ec:4.3.1.17, encoded by 457391.3.peg.664.

Genes: 457391.3.peg.2157, 457391.3.2316.peg, 457391.3.310.peg, 457391.3.peg.2316, 457391.3.peg.310, 457391.3.2998_5.peg, 457391.3.peg.2998, 457391.3.1034_18.peg, 457391.3.1327_18.peg, 457391.3.1067.peg, 457391.3.peg.1885, 457391.3.542.peg, 457391.3.856.peg, 457391.3.peg.100, 457391.3.peg.2156, 457391.3.1489_4.peg, 457391.3.2003_1.peg, 457391.3.4432_4.peg, 457391.3.peg.664

Subsystem: Methionine and cysteine metabolism